MetaCyc:NAD de novo biosynthesis I in Arabidopsis thaliana
Subsystem of Model Exported from COBRA Toolbox (emilpaulitz/PCM), a genome-scale metabolic model of Arabidopsis thaliana. It holds 6 reactions and 11 genes.

- O2, oxygen + Aspartate -> Hydrogen peroxide + iminoaspartate in the chloroplast. L-aspartate:oxygen oxidoreductase (EC 1.4.3.16), encoded by LOC120008995 or LOC120011266.
- Dihydroxyacetone phosphate + iminoaspartate -> 2 H2O, water + Orthophosphate + H+, proton + quinolinate in the chloroplast. Quinolinate synthase (EC 2.5.1.72), encoded by LOC119985108 or LOC120004088.
- H2O, water + Adenosine 5-triphosphate + Glutamine + Deamino-NAD+ -> NAD+ + Diphosphate, Pyrophosphate + Adenosine 5-monophosphate + Glutamate + H+, proton in the chloroplast. deamido-NAD+:L-glutamine amido-ligase (AMP-forming) (EC 6.3.5.1), encoded by Potri.003G143700 or Potri.001G087400. Evidence and GPR from Uniprot or BRENDA
- 2 H+, proton + 5-Phosphoribosyl 1-pyrophosphate + quinolinate -> CO2, carbon dioxide + Diphosphate, Pyrophosphate + Nicotinic acid ribonucleotide in the chloroplast. quinolinic acid phosphoribosyltransferase (EC 2.4.2.19), encoded by lcl_NC_052233.1_prot_XP_038709873.1_1541 or lcl_NC_052233.1_prot_XP_038709880.1_1540.
- Adenosine 5-triphosphate + H+, proton + Nicotinic acid ribonucleotide -> Diphosphate, Pyrophosphate + Deamino-NAD+ in the chloroplast. ATP:nicotinamide-nucleotide adenylyltransferase (EC 2.7.7.1, 2.7.7.18), encoded by Potri.005G032300 or Potri.013G021900 or Potri.T047200. Evidence and GPR from Uniprot or BRENDA
- Adenosine 5-triphosphate + Ammonia + Deamino-NAD+ -> NAD+ + Diphosphate, Pyrophosphate + Adenosine 5-monophosphate + H+, proton in the chloroplast. deamido-NAD+:ammonia ligase (AMP-forming) (EC 6.3.1.5, 6.3.5.1), encoded by unknown gene. Evidence and GPR from Uniprot or BRENDA